# Biosynthesis of cofactors - Chlamydia trachomatis L1/115
KEGG pathway ctlj01240
Organism: Chlamydia trachomatis L1/115 (Prokaryotes > Bacteria > Chlamydiota > Chlamydia)
The steps and any description are KEGG's general ones. This genome's genes are matched to them by orthology.
Class: Pathway map

Heme biosynthesis, plants and bacteria, glutamate => heme (module M00121, complete in this genome)
1) L-Glutamate => L-Glutamyl-tRNA(Glu). tRNA(Glu) + L-Glutamate + ATP <=> L-Glutamyl-tRNA(Glu) + Diphosphate + AMP (R05578, EC 6.1.1.17). Catalysed by glutamyl-tRNA synthetase: L1115_00465.
2) L-Glutamyl-tRNA(Glu) => (S)-4-Amino-5-oxopentanoate. L-Glutamyl-tRNA(Glu) + NADPH + H+ <=> (S)-4-Amino-5-oxopentanoate + tRNA(Glu) + NADP+ (R04109, EC 1.2.1.70). Catalysed by glutamyl-tRNA reductase: L1115_00697.
3) (S)-4-Amino-5-oxopentanoate => 5-Aminolevulinate. 5-Aminolevulinate <=> (S)-4-Amino-5-oxopentanoate (R02272, EC 5.4.3.8). Catalysed by glutamate-1-semialdehyde 2,1-aminomutase: L1115_00213.
4) 5-Aminolevulinate => Porphobilinogen. 2 5-Aminolevulinate <=> Porphobilinogen + 2 H2O (R00036, EC 4.2.1.24). Catalysed by porphobilinogen synthase: L1115_00665.
5) Porphobilinogen => Hydroxymethylbilane. 4 Porphobilinogen + H2O <=> Hydroxymethylbilane + 4 Ammonia (R00084, EC 2.5.1.61). Catalysed by hydroxymethylbilane synthase: L1115_00305.
6) Hydroxymethylbilane => Uroporphyrinogen III. Hydroxymethylbilane <=> Uroporphyrinogen III + H2O (R03165, EC 4.2.1.75). Catalysed by uroporphyrinogen-III synthase: L1115_00452.
7) Uroporphyrinogen III => Coproporphyrinogen III. Uroporphyrinogen III <=> Coproporphyrinogen III + 4 CO2 (R03197, EC 4.1.1.37). Catalysed by uroporphyrinogen decarboxylase: L1115_00792.
8) Coproporphyrinogen III => Protoporphyrinogen IX. Coproporphyrinogen III + 2 S-Adenosyl-L-methionine <=> Protoporphyrinogen IX + 2 CO2 + 2 L-Methionine + 2 5'-Deoxyadenosine (R06895, EC 1.3.98.3). Catalysed by oxygen-independent coproporphyrinogen III oxidase: L1115_00791.
9) Protoporphyrinogen IX => Protoporphyrin. Protoporphyrinogen IX + 3 Oxygen <=> Protoporphyrin + 3 Hydrogen peroxide (R03222, EC 1.3.3.4). Catalysed by protoporphyrinogen/coproporphyrinogen III oxidase: L1115_00790.
10) Protoporphyrin => Heme. Protoporphyrin + Fe2+ <=> Heme + 2 H+ (R00310, EC 4.98.1.1). Catalysed by protoporphyrin/coproporphyrin ferrochelatase: L1115_00510.

Tetrahydrofolate biosynthesis, mediated by ribA and trpF, GTP => THF (module M00840, complete in this genome)
1) GTP => 2,5-Diamino-6-(5-phospho-D-ribosylamino)pyrimidin-4(3H)-one. GTP + 4 H2O <=> Formate + 2,5-Diamino-6-(5-phospho-D-ribosylamino)pyrimidin-4(3H)-one + 2 Orthophosphate (R00425, EC 3.5.4.25). Catalysed by 3,4-dihydroxy 2-butanone 4-phosphate synthase / GTP cyclohydrolase II: L1115_00772.
2) 2,5-Diamino-6-(5-phospho-D-ribosylamino)pyrimidin-4(3H)-one => Dihydroneopterin phosphate. 2,5-Diamino-6-(5-phospho-D-ribosylamino)pyrimidin-4(3H)-one <=> Dihydroneopterin phosphate + H2O (R11072, EC 4.2.1.160). Catalysed by 2,5-diamino-6-(5-phospho-D-ribosylamino)pyrimidin-4(3H)-one isomerase/dehydratase: L1115_00337.
3) Dihydroneopterin phosphate => 7,8-Dihydroneopterin. Reaction R04621. No gene is listed for this step.
4) 7,8-Dihydroneopterin => 6-(Hydroxymethyl)-7,8-dihydropterin. 7,8-Dihydroneopterin <=> Glycolaldehyde + 6-(Hydroxymethyl)-7,8-dihydropterin (R03504, EC 4.1.2.25). Catalysed by 7,8-dihydroneopterin aldolase/epimerase/oxygenase: L1115_00645.
5) 6-(Hydroxymethyl)-7,8-dihydropterin => 6-Hydroxymethyl-7,8-dihydropterin diphosphate. ATP + 6-(Hydroxymethyl)-7,8-dihydropterin <=> AMP + 6-Hydroxymethyl-7,8-dihydropterin diphosphate (R03503, EC 2.7.6.3). Catalysed by 2-amino-4-hydroxy-6-hydroxymethyldihydropteridine diphosphokinase / dihydropteroate synthase: L1115_00644.
6) From the product of step 4: 6-(Hydroxymethyl)-7,8-dihydropterin => Dihydropteroate. 6-(Hydroxymethyl)-7,8-dihydropterin + 4-Aminobenzoate <=> Dihydropteroate + H2O (R03066, EC 2.5.1.15). Catalysed by 2-amino-4-hydroxy-6-hydroxymethyldihydropteridine diphosphokinase / dihydropteroate synthase: L1115_00644.
7) From the product of step 5: 6-Hydroxymethyl-7,8-dihydropterin diphosphate => Dihydropteroate. 6-Hydroxymethyl-7,8-dihydropterin diphosphate + 4-Aminobenzoate <=> Diphosphate + Dihydropteroate (R03067, EC 2.5.1.15). Catalysed by 2-amino-4-hydroxy-6-hydroxymethyldihydropteridine diphosphokinase / dihydropteroate synthase: L1115_00644.
8) Dihydropteroate => Dihydrofolate. ATP + Dihydropteroate + L-Glutamate <=> ADP + Orthophosphate + Dihydrofolate (R02237, EC 6.3.2.12, 6.3.2.17). Catalysed by dihydrofolate synthase / folylpolyglutamate synthase: L1115_00642.
9) Dihydrofolate <=> Tetrahydrofolate. Tetrahydrofolate + NAD+ <=> Dihydrofolate + NADH + H+ (R00936, EC 1.5.1.3). Catalysed by dihydrofolate reductase: L1115_00643. Alternatively: Tetrahydrofolate + NADP+ <=> Dihydrofolate + NADPH + H+ (R00939, EC 1.5.1.3). Catalysed by dihydrofolate reductase: L1115_00643.

Pyrimidine ribonucleotide biosynthesis, UMP => UDP/UTP,CDP/CTP (module M00052, complete in this genome)
1) UMP <=> UDP. ATP + UMP <=> ADP + UDP (R00158, EC 2.7.4.22). Catalysed by uridylate kinase: L1115_00716.
2) UDP <=> UTP. ATP + UDP <=> ADP + UTP (R00156, EC 2.7.4.6). Catalysed by nucleoside-diphosphate kinase: L1115_00526.
3) UTP => CTP. ATP + UTP + Ammonia <=> ADP + Orthophosphate + CTP (R00571, EC 6.3.4.2). Catalysed by CTP synthase: L1115_00184. Alternatively: ATP + UTP + L-Glutamine + H2O <=> ADP + Orthophosphate + CTP + L-Glutamate (R00573, EC 6.3.4.2). Catalysed by CTP synthase: L1115_00184.
4) CTP <=> CDP. ATP + CDP <=> ADP + CTP (R00570, EC 2.7.4.6). Catalysed by nucleoside-diphosphate kinase: L1115_00526.

Riboflavin biosynthesis, plants and bacteria, GTP => riboflavin/FMN/FAD (module M00125, partly present)
1) GTP => 2,5-Diamino-6-(5-phospho-D-ribosylamino)pyrimidin-4(3H)-one. Reaction R00425 (L1115_00772), as in step 1 of module M00840.
2) 2,5-Diamino-6-(5-phospho-D-ribosylamino)pyrimidin-4(3H)-one => 5-Amino-6-(5'-phosphoribosylamino)uracil. 2,5-Diamino-6-(5-phospho-D-ribosylamino)pyrimidin-4(3H)-one + H2O <=> 5-Amino-6-(5'-phosphoribosylamino)uracil + Ammonia (R03459, EC 3.5.4.26). Catalysed by diaminohydroxyphosphoribosylaminopyrimidine deaminase / 5-amino-6-(5-phosphoribosylamino)uracil reductase: L1115_00771.
3) 5-Amino-6-(5'-phosphoribosylamino)uracil => 5-Amino-6-(5'-phospho-D-ribitylamino)uracil. 5-Amino-6-(5'-phospho-D-ribitylamino)uracil + NADP+ <=> 5-Amino-6-(5'-phosphoribosylamino)uracil + NADPH + H+ (R03458, EC 1.1.1.193). Catalysed by diaminohydroxyphosphoribosylaminopyrimidine deaminase / 5-amino-6-(5-phosphoribosylamino)uracil reductase: L1115_00771.
4) 5-Amino-6-(5'-phospho-D-ribitylamino)uracil => 5-Amino-6-(1-D-ribitylamino)uracil. Reaction R07280. No gene is listed for this step.
5) New starting compound: D-Ribulose 5-phosphate => L-3,4-Dihydroxybutan-2-one 4-phosphate. D-Ribulose 5-phosphate <=> L-3,4-Dihydroxybutan-2-one 4-phosphate + Formate (R07281, EC 4.1.99.12). Catalysed by 3,4-dihydroxy 2-butanone 4-phosphate synthase / GTP cyclohydrolase II: L1115_00772.
6) 5-Amino-6-(1-D-ribitylamino)uracil + L-3,4-Dihydroxybutan-2-one 4-phosphate => 6,7-Dimethyl-8-(D-ribityl)lumazine. 5-Amino-6-(1-D-ribitylamino)uracil + L-3,4-Dihydroxybutan-2-one 4-phosphate <=> 6,7-Dimethyl-8-(D-ribityl)lumazine + 2 H2O + Orthophosphate (R04457, EC 2.5.1.78). Catalysed by 6,7-dimethyl-8-ribityllumazine synthase: L1115_00773.
7) 6,7-Dimethyl-8-(D-ribityl)lumazine => Riboflavin. 2 6,7-Dimethyl-8-(D-ribityl)lumazine <=> Riboflavin + 5-Amino-6-(1-D-ribitylamino)uracil (R00066, EC 2.5.1.9). Catalysed by riboflavin synthase: L1115_00420.
8) Riboflavin => FMN. ATP + Riboflavin <=> ADP + FMN (R00549, EC 2.7.1.26). Catalysed by riboflavin kinase / FMN adenylyltransferase: L1115_00094.
9) FMN => FAD. ATP + FMN <=> Diphosphate + FAD (R00161, EC 2.7.7.2). Catalysed by riboflavin kinase / FMN adenylyltransferase: L1115_00094.

Pimeloyl-ACP biosynthesis, BioC-BioH pathway, malonyl-ACP => pimeloyl-ACP (module M00572, partly present)
1) Malonyl-[acyl-carrier protein] => Malonyl-[acp] methyl ester. Reaction R09543. No gene is listed for this step.
2) Malonyl-[acp] methyl ester => 3-Ketoglutaryl-[acp] methyl ester. Malonyl-[acp] methyl ester + Malonyl-[acyl-carrier protein] <=> 3-Ketoglutaryl-[acp] methyl ester + CO2 + Acyl-carrier protein (R10115, EC 2.3.1.179). Catalysed by 3-oxoacyl-[acyl-carrier-protein] synthase II: L1115_00819.
3) 3-Ketoglutaryl-[acp] methyl ester => 3-Hydroxyglutaryl-[acp] methyl ester. 3-Ketoglutaryl-[acp] methyl ester + NADPH + H+ <=> 3-Hydroxyglutaryl-[acp] methyl ester + NADP+ (R10116, EC 1.1.1.100). Catalysed by 3-oxoacyl-[acyl-carrier protein] reductase: L1115_00243.
4) 3-Hydroxyglutaryl-[acp] methyl ester => Enoylglutaryl-[acp] methyl ester. 3-Hydroxyglutaryl-[acp] methyl ester <=> Enoylglutaryl-[acp] methyl ester + H2O (R10117, EC 4.2.1.59). Catalysed by 3-hydroxyacyl-[acyl-carrier-protein] dehydratase: L1115_00559.
5) Enoylglutaryl-[acp] methyl ester => Glutaryl-[acp] methyl ester. Enoylglutaryl-[acp] methyl ester + NADPH + H+ <=> Glutaryl-[acp] methyl ester + NADP+ (R10118, EC 1.3.1.10). Catalysed by enoyl-[acyl-carrier protein] reductase I: L1115_00105.
6) Glutaryl-[acp] methyl ester => 3-Ketopimeloyl-[acp] methyl ester. Glutaryl-[acp] methyl ester + Malonyl-[acyl-carrier protein] <=> 3-Ketopimeloyl-[acp] methyl ester + CO2 + Acyl-carrier protein (R10119, EC 2.3.1.179). Catalysed by 3-oxoacyl-[acyl-carrier-protein] synthase II: L1115_00819.
7) 3-Ketopimeloyl-[acp] methyl ester => 3-Hydroxypimeloyl-[acp] methyl ester. 3-Ketopimeloyl-[acp] methyl ester + NADPH + H+ <=> 3-Hydroxypimeloyl-[acp] methyl ester + NADP+ (R10120, EC 1.1.1.100). Catalysed by 3-oxoacyl-[acyl-carrier protein] reductase: L1115_00243.
8) 3-Hydroxypimeloyl-[acp] methyl ester => Enoylpimeloyl-[acp] methyl ester. 3-Hydroxypimeloyl-[acp] methyl ester <=> Enoylpimeloyl-[acp] methyl ester + H2O (R10121, EC 4.2.1.59). Catalysed by 3-hydroxyacyl-[acyl-carrier-protein] dehydratase: L1115_00559.
9) Enoylpimeloyl-[acp] methyl ester => Pimeloyl-[acyl-carrier protein] methyl ester. Enoylpimeloyl-[acp] methyl ester + NADPH + H+ <=> Pimeloyl-[acyl-carrier protein] methyl ester + NADP+ (R10122, EC 1.3.1.10). Catalysed by enoyl-[acyl-carrier protein] reductase I: L1115_00105.
10) Pimeloyl-[acyl-carrier protein] methyl ester => Pimeloyl-[acyl-carrier protein]. Reaction R09725. No gene is listed for this step.

Heme biosynthesis, bacteria, glutamyl-tRNA => coproporphyrin III => heme (module M00926, partly present)
1) L-Glutamyl-tRNA(Glu) => (S)-4-Amino-5-oxopentanoate. Reaction R04109 (L1115_00697), as in step 2 of module M00121.
2) (S)-4-Amino-5-oxopentanoate => 5-Aminolevulinate. Reaction R02272 (L1115_00213), as in step 3 of module M00121.
3) 5-Aminolevulinate => Porphobilinogen. Reaction R00036 (L1115_00665), as in step 4 of module M00121.
4) Porphobilinogen => Hydroxymethylbilane. Reaction R00084 (L1115_00305), as in step 5 of module M00121.
5) Hydroxymethylbilane => Uroporphyrinogen III. Reaction R03165 (L1115_00452), as in step 6 of module M00121.
6) Uroporphyrinogen III => Coproporphyrinogen III. Reaction R03197 (L1115_00792), as in step 7 of module M00121.
7) Coproporphyrinogen III => Coproporphyrin III. Coproporphyrinogen III + 3 Oxygen <=> Coproporphyrin III + 3 Hydrogen peroxide (R04178, EC 1.3.3.15). Catalysed by protoporphyrinogen/coproporphyrinogen III oxidase: L1115_00790.
8) Coproporphyrin III => Fe-coproporphyrin III. Fe-coproporphyrin III + 2 H+ <=> Coproporphyrin III + Fe2+ (R11329, EC 4.99.1.9). Catalysed by protoporphyrin/coproporphyrin ferrochelatase: L1115_00510.
9) Fe-coproporphyrin III => Heme. Reaction R11522. No gene is listed for this step.

C1-unit interconversion, prokaryotes (module M00140, partly present)
1) Tetrahydrofolate => 5,10-Methylenetetrahydrofolate. 5,10-Methylenetetrahydrofolate + Glycine + H2O <=> Tetrahydrofolate + L-Serine (R00945, EC 2.1.2.1). Catalysed by glycine hydroxymethyltransferase: L1115_00451.
2) 5,10-Methylenetetrahydrofolate <=> 5,10-Methenyltetrahydrofolate. 5,10-Methylenetetrahydrofolate + NADP+ <=> 5,10-Methenyltetrahydrofolate + NADPH (R01220, EC 1.5.1.5). Catalysed by methylenetetrahydrofolate dehydrogenase (NADP+) / methenyltetrahydrofolate cyclohydrolase: L1115_00081.
3) 5,10-Methenyltetrahydrofolate <=> 10-Formyltetrahydrofolate. 5,10-Methenyltetrahydrofolate + H2O <=> 10-Formyltetrahydrofolate + H+ (R01655, EC 3.5.4.9). Catalysed by methylenetetrahydrofolate dehydrogenase (NADP+) / methenyltetrahydrofolate cyclohydrolase: L1115_00081.
4) 10-Formyltetrahydrofolate => Tetrahydrofolate. Reaction R00943. No gene is listed for this step.

Adenine ribonucleotide biosynthesis, IMP => ADP,ATP (module M00049, partly present)
1) IMP => N6-(1,2-Dicarboxyethyl)-AMP. Reaction R01135. No gene is listed for this step.
2) N6-(1,2-Dicarboxyethyl)-AMP => AMP. Reaction R01083. No gene is listed for this step.
3) AMP => ADP. ATP + AMP <=> 2 ADP (R00127, EC 2.7.4.3). Catalysed by adenylate kinase: L1115_00130.
4) ADP => ATP. ATP + NDP <=> ADP + Nucleoside triphosphate (R00331, EC 2.7.4.6). Catalysed by nucleoside-diphosphate kinase: L1115_00526.

Lipoic acid biosynthesis, plants and bacteria, octanoyl-ACP => dihydrolipoyl-E2/H (module M00881, partly present)
1) Octanoyl-[acp] => [Lipoyl-carrier protein E2]-N6-octanoyl-L-lysine. Reaction R12427. No gene is listed for this step.
2) [Lipoyl-carrier protein E2]-N6-octanoyl-L-lysine => Enzyme N6-(dihydrolipoyl)lysine. [Lipoyl-carrier protein E2]-N6-octanoyl-L-lysine + [Fe-S] cluster scaffold protein carrying a [4Fe-4S]2+ cluster + 2 S-Adenosyl-L-methionine + 2 Reduced [2Fe-2S] ferredoxin + 8 H+ <=> Enzyme N6-(dihydrolipoyl)lysine + [Fe-S] cluster scaffold protein + 2 Hydrogen sulfide + 4 Fe2+ + 2 L-Methionine + 2 5'-Deoxyadenosine + 2 Oxidized [2Fe-2S] ferredoxin (R12423, EC 2.8.1.8). Catalysed by lipoyl synthase: L1115_00586.
3) From the substrate of step 1: Octanoyl-[acp] => [Glycine cleavage system H]-N6-octanoyl-L-lysine. Reaction R12428. No gene is listed for this step.
4) [Glycine cleavage system H]-N6-octanoyl-L-lysine => Dihydrolipoylprotein. [Glycine cleavage system H]-N6-octanoyl-L-lysine + [Fe-S] cluster scaffold protein carrying a [4Fe-4S]2+ cluster + 2 S-Adenosyl-L-methionine + 2 Reduced [2Fe-2S] ferredoxin + 8 H+ <=> Dihydrolipoylprotein + [Fe-S] cluster scaffold protein + 2 Hydrogen sulfide + 4 Fe2+ + 2 L-Methionine + 2 5'-Deoxyadenosine + 2 Oxidized [2Fe-2S] ferredoxin (R12424, EC 2.8.1.8). Catalysed by lipoyl synthase: L1115_00586.

Further reactions
Demethylmenaquinol => Menaquinol. Demethylmenaquinol + S-Adenosyl-L-methionine <=> Menaquinol + S-Adenosyl-L-homocysteine (R09736, EC 2.1.1.163). Catalysed by demethylmenaquinone methyltransferase / 2-methoxy-6-polyprenyl-1,4-benzoquinol methylase: L1115_00447.
4-Hydroxybenzoate + all-trans-Polyprenyl diphosphate => 4-Hydroxy-3-polyprenylbenzoate. all-trans-Polyprenyl diphosphate + 4-Hydroxybenzoate <=> 4-Hydroxy-3-polyprenylbenzoate + Diphosphate (R05000, EC 2.5.1.39). Catalysed by 4-hydroxybenzoate polyprenyltransferase: L1115_00222.
4-Hydroxy-3-polyprenylbenzoate => 2-Polyprenylphenol. 2-Polyprenylphenol + CO2 <=> 4-Hydroxy-3-polyprenylbenzoate (R04985, EC 4.1.1.98). Catalysed by flavin prenyltransferase: L1115_00223.
2-Methoxy-6-all-trans-polyprenyl-1,4-benzoquinol => 5-Methoxy-2-methyl-3-(all-trans-polyprenyl)benzene-1,4-diol. S-Adenosyl-L-methionine + 2-Methoxy-6-all-trans-polyprenyl-1,4-benzoquinol <=> S-Adenosyl-L-homocysteine + 5-Methoxy-2-methyl-3-(all-trans-polyprenyl)benzene-1,4-diol (R09737, EC 2.1.1.201). Catalysed by demethylmenaquinone methyltransferase / 2-methoxy-6-polyprenyl-1,4-benzoquinol methylase: L1115_00447.
Pimeloyl-[acyl-carrier protein] => 8-Amino-7-oxononanoate. Pimeloyl-[acyl-carrier protein] + L-Alanine <=> 8-Amino-7-oxononanoate + Acyl-carrier protein + CO2 (R10124, EC 2.3.1.47). Catalysed by 8-amino-7-oxononanoate synthase: L1115_00826.
Pimeloyl-CoA => 8-Amino-7-oxononanoate. Pimeloyl-CoA + L-Alanine <=> 8-Amino-7-oxononanoate + CoA + CO2 (R03210, EC 2.3.1.47). Catalysed by 8-amino-7-oxononanoate synthase: L1115_00826.
3-[(1-Carboxyvinyl)oxy]benzoate => 6-Amino-6-deoxyfutalosine. S-Adenosyl-L-methionine + 3-[(1-Carboxyvinyl)oxy]benzoate + H2O <=> 6-Amino-6-deoxyfutalosine + L-Methionine + HCO3- (R10667, EC 2.5.1.120). Catalysed by aminodeoxyfutalosine synthase: L1115_00445.
Dehypoxanthine futalosine => Cyclic dehypoxanthine futalosine. Dehypoxanthine futalosine + S-Adenosyl-L-methionine <=> Cyclic dehypoxanthine futalosine + 5'-Deoxyadenosine + L-Methionine (R08588, EC 1.21.98.1). Catalysed by cyclic dehypoxanthinyl futalosine synthase: L1115_00816.
Dephospho-CoA => CoA. ATP + Dephospho-CoA <=> ADP + CoA (R00130, EC 2.7.1.24). Catalysed by dephospho-CoA kinase: L1115_00517.
Dihydrofolate <=> Folate. Dihydrofolate + NAD+ <=> Folate + NADH + H+ (R02235, EC 1.5.1.3). Catalysed by dihydrofolate reductase: L1115_00643.
Folate => Tetrahydrofolate. Tetrahydrofolate + 2 NAD+ <=> Folate + 2 NADH + 2 H+ (R00937, EC 1.5.1.3). Catalysed by dihydrofolate reductase: L1115_00643.
Tetrahydrofolate <=> THF-L-glutamate. ATP + Tetrahydrofolate + L-Glutamate <=> ADP + Orthophosphate + THF-L-glutamate (R00942, EC 6.3.2.17). Catalysed by dihydrofolate synthase / folylpolyglutamate synthase: L1115_00642.
Folate => Tetrahydrofolate. Tetrahydrofolate + 2 NADP+ <=> Folate + 2 NADPH + 2 H+ (R00940, EC 1.5.1.3). Catalysed by dihydrofolate reductase: L1115_00643.
Dihydrofolate <=> Folate. Dihydrofolate + NADP+ <=> Folate + NADPH + H+ (R02236, EC 1.5.1.3). Catalysed by dihydrofolate reductase: L1115_00643.
Enzyme N6-(dihydrolipoyl)lysine <=> Enzyme N6-(lipoyl)lysine. Enzyme N6-(dihydrolipoyl)lysine + NAD+ <=> Enzyme N6-(lipoyl)lysine + NADH + H+ (R07618, EC 1.8.1.4). Catalysed by dihydrolipoyl dehydrogenase: L1115_00585.
L-Cysteine => [Enzyme]-S-sulfanylcysteine. [Enzyme]-cysteine + L-Cysteine <=> [Enzyme]-S-sulfanylcysteine + L-Alanine (R07460, EC 2.8.1.7). Catalysed by cysteine desulfurase: L1115_00264, L1115_00762.
Octanoic acid => [Lipoyl-carrier protein E2]-N6-octanoyl-L-lysine. ATP + Octanoic acid + Lipoyl-carrier protein E2 <=> [Lipoyl-carrier protein E2]-N6-octanoyl-L-lysine + AMP + Diphosphate (R12429, EC 6.3.1.20). Catalysed by lipoate---protein ligase: L1115_00291, L1115_00525.
7,8-Dihydrobiopterin => Tetrahydrobiopterin. Tetrahydrobiopterin + NADP+ <=> 7,8-Dihydrobiopterin + NADPH + H+ (R11765, EC 1.5.1.3). Catalysed by dihydrofolate reductase: L1115_00643.
THF-polyglutamate <=> THF-polyglutamate. ATP + THF-polyglutamate(n) + L-Glutamate <=> ADP + Orthophosphate + THF-polyglutamate(n+1) (R04241, EC 6.3.2.17). Catalysed by dihydrofolate synthase / folylpolyglutamate synthase: L1115_00642.

Modules complete in this genome
Pyrimidine ribonucleotide biosynthesis, UMP => UDP/UTP,CDP/CTP (M00052)
Heme biosynthesis, plants and bacteria, glutamate => heme (M00121)
Tetrahydrofolate biosynthesis, mediated by ribA and trpF, GTP => THF (M00840)
